Phenylalanine and tyrosine and tryptophan biosynthesis in Clostridium acetobutylicum ATCC 824
Subsystem of iCAC490 (Fxe/biomodels), a genome-scale metabolic model of Clostridium acetobutylicum ATCC 824. It holds 19 reactions and 16 genes.

1. L-serine hydro-lyase (adding indole L-tryptophan-forming) (R00674), EC 4.2.1.20
   L-Serine + 0.02 H+ + Indole → H2O + L-Tryptophan  (cytoplasm)
   Genes: CAC3157|CAC3158

2. Phosphoenolpyruvate:D-erythrose-4-phosphate (R01826), EC 2.5.1.54
   H2O + Phosphoenolpyruvate + 0.45 H+ + D-Erythrose 4-phosphate ⇌ Orthophosphate + 2-Dehydro-3-deoxy-D-arabino-heptonate 7-phosphate  (cytoplasm)
   Genes: CAC0892

3. 2-Dehydro-3-deoxy-D-arabino-heptonate 7-phosphate phosphate-lyase (R03083), EC 4.2.3.4
   0.16 H+ + 2-Dehydro-3-deoxy-D-arabino-heptonate 7-phosphate ⇌ Orthophosphate + 3-Dehydroquinate  (cytoplasm)
   Genes: CAC0894

4. 3-Dehydroquinate hydro-lyase (R03084), EC 4.2.1.10
   3-Dehydroquinate → H2O + 3-Dehydroshikimate  (cytoplasm)
   Genes: CAC0899

5. Shikimate:NADP+ 3-oxidoreductase (R02413), EC 1.1.1.25, 1.1.1.282
   NADP+ + Shikimate ⇌ NADPH + H+ + 3-Dehydroshikimate  (cytoplasm)
   Genes: CAC0897

6. (1S,2R)-1-C-(indol-3-yl)glycerol 3-phosphate (R02340), EC 4.1.2.8, 4.2.1.20
   0.04 H+ + D-Glyceraldehyde 3-phosphate + Indole ⇌ Indoleglycerol phosphate  (cytoplasm)
   Genes: CAC3157|CAC3158

7. ATP:shikimate 3-phosphotransferase (R02412), EC 2.7.1.71
   ATP + Shikimate ⇌ ADP + 0.78 H+ + Shikimate 3-phosphate  (cytoplasm)
   Genes: CAC0898

8. Phosphoenolpyruvate:3-phosphoshikimate (R03460), EC 2.5.1.19
   Phosphoenolpyruvate + 0.4 H+ + Shikimate 3-phosphate ⇌ Orthophosphate + 5-O-(1-Carboxyvinyl)-3-phosphoshikimate  (cytoplasm)
   Genes: CAC0895

9. 5-O-(1-Carboxyvinyl)-3-phosphoshikimate phosphate-lyase (R01714), EC 4.2.3.5
   0.23 H+ + 5-O-(1-Carboxyvinyl)-3-phosphoshikimate ⇌ Orthophosphate + Chorismate  (cytoplasm)
   Genes: CAC0896

10. chorismate pyruvate-lyase (amino-accepting anthranilate-forming) (R00985), EC 4.1.3.27
   NH3 + Chorismate → H2O + Pyruvate + 0.98 H+ + Anthranilate  (cytoplasm)
   Genes: CAC3162|CAC3163

11. N-(5-Phospho-D-ribosyl)anthranilate:pyrophosphate (R01073), EC 2.4.2.18
   Anthranilate + 5-Phospho-alpha-D-ribose 1-diphosphate ⇌ Diphosphate + 0.38 H+ + N-(5-Phospho-D-ribosyl)anthranilate  (cytoplasm)
   Genes: CAC3161

12. N-(5-Phospho-beta-D-ribosyl)anthranilate ketol-isomerase (R03509), EC 5.3.1.24
   0.09 H+ + N-(5-Phospho-D-ribosyl)anthranilate ⇌ 1-(2-Carboxyphenylamino)-1-deoxy-D-ribulose 5-phosphate  (cytoplasm)
   Genes: CAC3159

13. 1-(2-Carboxyphenylamino)-1-deoxy-D-ribulose-5-phosphate (R03508), EC 4.1.1.48
   H+ + 1-(2-Carboxyphenylamino)-1-deoxy-D-ribulose 5-phosphate → H2O + CO2 + Indoleglycerol phosphate  (cytoplasm)
   Genes: CAC3160

14. Chorismate pyruvate-lyase (amino-accepting) (R00986), EC 4.1.3.27
   L-Glutamine + Chorismate → Pyruvate + L-Glutamate + H+ + Anthranilate  (cytoplasm)
   Genes: CAC3162|CAC3163

15. L-Phenylalanine:2-oxoglutarate aminotransferase (R00694), EC 2.6.1.1, 2.6.1.5, 2.6.1.9, 2.6.1.57
   L-Glutamate + 0.02 H+ + Phenylpyruvate ⇌ 2-Oxoglutarate + L-Phenylalanine  (cytoplasm)
   Genes: CAC1001|CAC1369|CAC1819|CAC2832|CAC3031

16. L-Tyrosine:2-oxoglutarate aminotransferase (R00734), EC 2.6.1.1, 2.6.1.5, 2.6.1.9, 2.6.1.57
   L-Glutamate + 3-(4-Hydroxyphenyl)pyruvate ⇌ 2-Oxoglutarate + L-Tyrosine  (cytoplasm)
   Genes: CAC1001|CAC1369|CAC1819|CAC2832|CAC3031

17. Chorismate pyruvatemutase (R01715), EC 5.4.99.5
   Chorismate → Prephenate  (cytoplasm)
   Genes: CAC1234

18. prephenate hydro-lyase (decarboxylating phenylpyruvate-forming) (R01373), EC 4.2.1.51, 4.2.1.91
   H+ + Prephenate → H2O + CO2 + Phenylpyruvate  (cytoplasm)
   Genes: CAC0217

19. Prephenate:NAD+ oxidoreductase(decarboxylating) (R01728), EC 1.3.1.12, 1.3.1.43, 1.3.1.52
   NAD+ + Prephenate → NADH + CO2 + 3-(4-Hydroxyphenyl)pyruvate  (cytoplasm)
   Genes: CAC0893